Pyruvate metabolism in Sinorhizobium meliloti (strain SM11)
Subsystem of Path2Models BMID000000142306, a genome-scale metabolic model of Sinorhizobium meliloti (strain SM11). It holds 42 reactions and 63 genes.
The model assigns no subsystems; reactions are grouped by the KEGG pathway of their KEGG reaction, so a group may be only a fragment of its pathway. Arrows are two-way because the pipeline did not curate directions.

reaction | equation | compartment | EC | gene rule | PMID
MNXR341_i: Acetyl-CoA:acetyl-CoA C-acetyltransferase | CoA + acetoacetyl-CoA(4-) ⇌ 2 acetyl-CoA(4-) | intracellular | 2.3.1.16, 2.3.1.9 | SM11_chr0160 or SM11_chr0541 or SM11_chr1715 or SM11_chr3390 or SM11_pC0858 or SM11_pC1218 | -
MNXR15075_i: acetyl-CoA:enzyme N6-(dihydrolipoyl)lysine S-acetyltransferase | dihydrolipoylprotein + acetyl-CoA(4-) ⇌ CoA + [Dihydrolipoyllysine-residue acetyltransferase] S-acetyldihydrolipoyllysine | intracellular | 2.3.1.12 | SM11_chr2121 or SM11_chr2118 or SM11_chr2122 or SM11_chr2123 or SM11_chr3107 or SM11_chr3227 | -
MNXR59470_i: R03270 | H(+) + [Dihydrolipoyllysine-residue acetyltransferase] S-acetyldihydrolipoyllysine + Thiamine diphosphate ⇌ 2-Hydroxyethyl-ThPP + Enzyme N6-(lipoyl)lysine | intracellular | 1.2.4.1 | SM11_chr2122 or SM11_chr2123 or SM11_chr2118 or SM11_chr2121 or SM11_chr3107 or SM11_chr3227 | -
MNXR59103_i: pyruvate:thiamin diphosphate acetaldehydetransferase (decarboxylating) | H(+) + H(+) + pyruvate + Thiamine diphosphate ⇌ CO(2) + 2-Hydroxyethyl-ThPP | intracellular | 1.2.4.1, 2.2.1.6, 4.1.1.1 | SM11_chr2122 or SM11_chr2123 or SM11_chr0193 or SM11_chr1112 or SM11_chr1205 or SM11_chr1206 or SM11_pC0439 or SM11_chr2118 or SM11_chr2121 or SM11_chr3107 or SM11_chr3227 | -
MNXR4383_i: ATP:oxaloacetate carboxy-lyase (transphosphorylating;phosphoenolpyruvate-forming) | CO(2) + ADP + phosphoenolpyruvate ⇌ ATP + oxaloacetate | intracellular | 4.1.1.49 | SM11_chr3509 | -
MNXR3464_i: (S)-malate:NAD+ oxidoreductase | H(+) + NADH(2-) + oxaloacetate ⇌ NAD(+) + (S)-malate | intracellular | 1.1.1.299, 1.1.1.37, 1.1.1.38 | SM11_chr3235 | -
MNXR2338_i: (S)-malate hydro-lyase (fumarate-forming) | H2O + fumarate(2-) ⇌ (S)-malate | intracellular | 4.2.1.2 | SM11_chr1540 | -
MNXR3471_i: (S)-Malate:NADP+ oxidoreductase(oxaloacetate-decarboxylating) | CO(2) + pyruvate + NADPH ⇌ NADP(+) + (S)-malate | intracellular | 1.1.1.38, 1.1.1.39, 1.1.1.40, 4.1.1.3 | SM11_chr0028 or SM11_chr1562 | -
MNXR3388_i: acetyl-CoA:glyoxylate C-acetyltransferase (thioester-hydrolysing, carboxymethyl-forming) | H2O + acetyl-CoA(4-) + glyoxylate ⇌ H(+) + CoA + (S)-malate | intracellular | 2.3.3.9, 4.1.3.2 | SM11_chr3527 | -
MNXR3470_i: (S)-malate:NAD+ oxidoreductase (decarboxylating) | NAD(+) + (S)-malate ⇌ NADH(2-) + CO(2) + pyruvate | intracellular | 1.1.1.38, 1.1.1.39, 1.1.1.40, 4.1.1.3 | SM11_chr0028 or SM11_chr1562 | -
MNXR35807_i: pyruvate:ubiquinone oxidoreductase | H2O + pyruvate + Ubiquinone ⇌ CO(2) + acetate + Ubiquinol | intracellular | 1.2.5.1 | SM11_pD1499 | -
MNXR657_i: Acetaldehyde:NAD+ oxidoreductase | H2O + acetaldehyde + NAD(+) ⇌ 2 H(+) + NADH(2-) + acetate | intracellular | 1.17.1.4, 1.2.1.18, 1.2.1.19, 1.2.1.21, 1.2.1.22, 1.2.1.24, 1.2.1.28, 1.2.1.3, 1.2.1.31, 1.2.1.32, 1.2.1.36, 1.2.1.39, 1.2.1.41, 1.2.1.46, 1.2.1.47, 1.2.1.48, 1.2.1.5, 1.2.1.69, 1.2.1.8, 1.5.1.12 | SM11_chr3413 or SM11_pC0618 or SM11_pD0414 | -
MNXR390_i: ATP:acetate phosphotransferase | acetyl phosphate(2-) + ADP ⇌ acetate + ATP | intracellular | 2.7.2.1, 2.7.2.15 | SM11_pC1356 or SM11_pD0745 | -
MNXR56306_i: ATP:acetate adenylyltransferase | H(+) + acetate + ATP ⇌ diphosphate(3-) + acetyl AMP | intracellular | 6.2.1.1 | SM11_chr2791 or SM11_chr3451 | -
MNXR56276_i: acetyl adenylate:CoA acetyltransferase | H(+) + AMP + acetyl-CoA(4-) ⇌ CoA + acetyl AMP | intracellular | 6.2.1.1 | SM11_chr2791 or SM11_chr3451 | -
MNXR4389_i: ATP:pyruvate,phosphate phosphotransferase | pyruvate + ATP + phosphate ⇌ H(+) + diphosphate(3-) + AMP + phosphoenolpyruvate | intracellular | 2.7.9.1 | SM11_chr0589 | -
MNXR4545_i: ATP:pyruvate 2-O-phosphotransferase | pyruvate + ATP ⇌ H(+) + ADP + phosphoenolpyruvate | intracellular | 2.7.1.40 | SM11_chr2954 or SM11_chr2499 | -
MNXR15015_i: NTP:pyruvate O2-phosphotransferase | pyruvate + ribonucleoside triphosphate ⇌ ribonucleoside diphosphate + phosphoenolpyruvate | intracellular | 2.7.1.40 | SM11_chr2954 | -
MNXR4381_i: phosphate:oxaloacetate carboxy-lyase (adding phosphate;phosphoenolpyruvate-forming) | H(+) + oxaloacetate + phosphate ⇌ CO(2) + H2O + phosphoenolpyruvate | intracellular | 4.1.1.31 | SM11_chr3509 | -
MNXR56605_i: pyruvate:ferredoxin 2-oxidoreductase (CoA-acetylating) | H(+) + CO(2) + reduced ferredoxin + acetyl-CoA(4-) ⇌ CoA + oxidized ferredoxin + pyruvate | intracellular | 1.2.7.-, 1.2.7.1 | SM11_chr2118 or SM11_chr2121 or SM11_chr2122 or SM11_chr2123 or SM11_chr3107 or SM11_chr3227 | -
MNXR4112_i: Pyruvate:carbon-dioxide ligase (ADP-forming) | pyruvate + ATP + bicarbonate ⇌ H(+) + oxaloacetate + ADP + phosphate | intracellular | 6.4.1.1 | SM11_chr3404 | -
MNXR6946_i: (S)-Lactate:oxaloacetate oxidoreductase | pyruvate + (S)-malate ⇌ (S)-lactate + oxaloacetate | intracellular | 1.1.99.7 | SM11_chr0088 or SM11_chr0965 or SM11_pD0456 | -
MNXR3190_i: (S)-Lactate:ferricytochrome-c 2-oxidoreductase | 2 H(+) + pyruvate + 2 ferrocytochrome c ⇌ (S)-lactate + 2 ferricytochrome c | intracellular | 1.1.2.3 | SM11_chr0088 or SM11_chr0965 or SM11_pD0456 | -
MNXR3215_i: (S)-Lactate:NAD+ oxidoreductase | H(+) + NADH(2-) + pyruvate ⇌ (S)-lactate + NAD(+) | intracellular | 1.1.1.27 | SM11_chr0088 or SM11_chr0965 or SM11_pD0456 | -
MNXR60456_i: enzyme N6-(dihydrolipoyl)lysine:NAD+ oxidoreductase | H(+) + NADH(2-) + Enzyme N6-(lipoyl)lysine ⇌ dihydrolipoylprotein + NAD(+) | intracellular | 1.8.1.4 | SM11_chr2118 or SM11_chr3107 or SM11_chr3227 or SM11_chr3231 or SM11_chr3232 or SM11_pD0028 or SM11_chr3104 or SM11_chr3105 or SM11_chr3106 or SM11_pD0027 or SM11_chr2121 or SM11_chr2122 or SM11_chr2123 | -
MNXR646_i: (R)-Lactaldehyde:NAD+ oxidoreductase | H(+) + NADH(2-) + methylglyoxal ⇌ NAD(+) + (R)-lactaldehyde | intracellular | 1.1.1.21, 1.1.1.78, 1.1.1.79 | SM11_chr3626 or SM11_pC0621 | -
MNXR55831_i: GTP:oxaloacetate carboxy-lyase (adding GTP;phosphoenolpyruvate-forming) | H(+) + oxaloacetate + GTP ⇌ CO(2) + GDP(2-) + phosphoenolpyruvate | intracellular | 4.1.1.32 | SM11_chr3509 | -
MNXR57656_i: ITP:oxaloacetate carboxy-lyase (adding ITP; phosphoenolpyruvate-forming) | H(+) + CO(2) + phosphoenolpyruvate + IDP ⇌ ITP(3-) + oxaloacetate | intracellular | 4.1.1.32, 4.1.1.49 | SM11_chr3509 | -
MNXR3932_i: oxaloacetate carboxy-lyase (pyruvate-forming) | H(+) + oxaloacetate ⇌ CO(2) + pyruvate | intracellular | 1.1.1.38, 1.1.1.40, 4.1.1.-, 4.1.1.3 | SM11_chr3404 | -
MNXR4175_i: Acetyl-CoA:formate C-acetyltransferase | CoA + pyruvate ⇌ acetyl-CoA(4-) + formate | intracellular | 1.97.1.4, 2.3.1.54 | SM11_chr2118 or SM11_chr2121 or SM11_chr2122 or SM11_chr2123 or SM11_chr3107 or SM11_chr3227 | -
MNXR3135_i: acetyl-CoA:3-methyl-2-oxobutanoate C-acetyltransferase (thioester-hydrolysing, carboxymethyl-forming) | H2O + acetyl-CoA(4-) + 3-methyl-2-oxobutanoate ⇌ H(+) + CoA + (2S)-2-isopropylmalate(2-) | intracellular | 2.3.3.13, 4.1.3.12 | SM11_chr0781 or SM11_chr0800 | -
MNXR4502_i: acetyl-CoA:phosphate acetyltransferase | CoA + acetyl phosphate(2-) ⇌ acetyl-CoA(4-) + phosphate | intracellular | 2.3.1.8 | SM11_pC0466 or SM11_pC1357 or SM11_pD0628 | -
MNXR358_i: Acetyl-CoA:carbon-dioxide ligase (ADP-forming) | H(+) + malonyl-CoA(5-) + ADP + phosphate ⇌ acetyl-CoA(4-) + ATP + bicarbonate | intracellular | 6.4.1.2 | SM11_chr2254 or SM11_chr2255 or SM11_chr2844 or SM11_chr3494 | -
MNXR9724_i: Acetate:CoA ligase (ADP-forming) | CoA + acetate + ATP ⇌ acetyl-CoA(4-) + ADP + phosphate | intracellular | 6.2.1.13 | SM11_chr2791 or SM11_chr3451 | -
MNXR4414_i: ATP:pyruvate,water phosphotransferase | H2O + pyruvate + ATP ⇌ 2 H(+) + AMP + phosphoenolpyruvate + phosphate | intracellular | 2.7.9.2 | SM11_chr2954 | -
MNXR3468_i: (S)-malate:NADP+ oxidoreductase | H(+) + oxaloacetate + NADPH ⇌ NADP(+) + (S)-malate | intracellular | 1.1.1.299, 1.1.1.82 | SM11_chr3235 | -
MNXR658_i: Acetaldehyde:NADP+ oxidoreductase | H2O + NADP(+) + acetaldehyde ⇌ 2 H(+) + acetate + NADPH | intracellular | 1.2.1.3, 1.2.1.4, 1.2.1.5 | SM11_chr3413 or SM11_pC0618 or SM11_pD0414 | -
MNXR461_i: Acetyl phosphate phosphohydrolase | H2O + acetyl phosphate(2-) ⇌ H(+) + acetate + phosphate | intracellular | 3.6.1.7 | SM11_pD0122 | -
MNXR8294_i: diphosphate:acetate phosphotransferase | acetyl phosphate(2-) + phosphate ⇌ diphosphate(3-) + acetate | intracellular | 2.7.2.12 | SM11_pC1356 or SM11_pD0745 | -
MNXR3231_i: (R)-S-Lactoylglutathione methylglyoxal-lyase (isomerizing) | methylglyoxal + glutathione ⇌ (R)-S-lactoylglutathionate(1-) | intracellular | 4.4.1.5 | SM11_chr1684 | -
MNXR2772_i: (R)-S-Lactoylglutathione hydrolase | H(+) + (R)-lactate + glutathione ⇌ (R)-S-lactoylglutathionate(1-) + H2O | intracellular | 3.1.2.6 | SM11_chr2826 | -
MNXR35686_i: Succinate:ubiquinone oxidoreductase | succinate(2-) + Ubiquinone ⇌ Ubiquinol + fumarate(2-) | intracellular | 1.3.5.1 | SM11_chr3248 or SM11_chr3249 or SM11_chr3250 or SM11_chr3251 | -

Genes: SM11_chr3413, SM11_pC0618, SM11_pD0414, SM11_chr2122, SM11_chr2123, SM11_chr0193, SM11_chr1112, SM11_chr1205, SM11_chr1206, SM11_pC0439, SM11_chr2118, SM11_chr2121, SM11_chr3107, SM11_chr3227, SM11_chr2954, SM11_chr2499, SM11_chr3231, SM11_chr3232, SM11_pD0028, SM11_chr3104, SM11_chr3105, SM11_chr3106, SM11_pD0027, SM11_chr3509, SM11_chr1540, SM11_chr3235, SM11_chr3404, SM11_chr0160, SM11_chr0541, SM11_chr1715, SM11_chr3390, SM11_pC0858, SM11_pC1218, SM11_chr0781, SM11_chr0800, SM11_pC0466, SM11_pC1357, SM11_pD0628, SM11_pC1356, SM11_pD0745, SM11_chr0589, SM11_chr1684, SM11_chr2826, SM11_chr0028, SM11_chr1562, SM11_chr3527, SM11_chr0088, SM11_chr0965, SM11_pD0456, SM11_pD1499, SM11_chr2791, SM11_chr3451, SM11_chr2254, SM11_chr2255, SM11_chr2844, SM11_chr3494, SM11_chr3626, SM11_pC0621, SM11_pD0122, SM11_chr3248, SM11_chr3249, SM11_chr3250, SM11_chr3251